One subsystem of matlab (sysbiolux/ISB705MetabolicNetworkModeling), a genome-scale metabolic model of Homo sapiens: 3 reactions and 3 genes.

- ATP + Riboflavin => Hydrogen Ion + ADP + Flavin Mononucleotide in the cytosol. Riboflavin Kinase (EC 2.7.1.26), encoded by RFK.
- Hydrogen Ion + ATP + Flavin Mononucleotide => Pyrophosphate + FAD in the cytosol. FMN Adenylyltransferase (EC 2.7.7.2), encoded by FLAD1 or FLAD1.
- 4 Hydrogen Ion + Oxygen + 4 Fe2+ => 2 H2O + 4 Fe3+ in the cytosol. Ferroxidase (EC 1.16.3.1), encoded by HEPH.

Subsystem: Vitamin B2 metabolism